Drug metabolism - other enzymes in Coxiella burnetii CbuK_Q154
Subsystem of 434924.5 (emmamglass/Bacterial_Pathogens_GENRE_Database), a genome-scale metabolic model of Coxiella burnetii CbuK_Q154. It holds 8 reactions and 9 genes.
The model file names no subsystems; reactions are grouped by the subsystem or pathway that their identifiers have in BiGG, VMH, KEGG or MetaCyc, so a group may be only a fragment of its pathway.
Gene identifiers with a prefix, such as cbc:CbuK_0938, appear to be sequence matches in KEGG and can belong to other species.

1. 6-Methylthiopurine 5'-Monophosphate Ribonucleotide:Diphosphate Phospho-D-Ribosyltransferase, EC 2.4.2.8
   6-Methylmercaptopurine + PRPP <=> 6-Methylthioinosine-5'-monophosphate + PPi + H+  (cytosol)
   Genes: cbc:CbuK_0938 or pko:PKOR_02320

2. 6-Thioinosine 5'-Monophosphate:Diphosphate Phospho-D-Ribosyltransferase, EC 2.4.2.8
   Mercaptopurine + PRPP <=> 6-Thioinosine 5'-monophosphate + PPi + H+  (cytosol)
   Genes: cbc:CbuK_0938 or pko:PKOR_02320

3. 6-thioinosine 5'-monophosphate:NAD+ oxidoreductase, EC 1.1.1.205
   6-Thioinosine 5'-monophosphate + H2O + NAD <=> 6-Thioxanthine 5'-monophosphate + NADH + H+  (cytosol)
   Genes: cbd:CBUD_1431 or cure:CUREO_0301

4. 6-Thioxanthine 5'-Monophosphate:L-Glutamine Amido-Ligase (Amp-Forming), EC 6.3.5.2
   H2O + ATP + L-Glutamine + 6-Thioxanthine 5'-monophosphate <=> 6-Thioguanosine monophosphate + PPi + AMP + L-Glutamate + 3 H+  (cytosol)
   Genes: cbc:CbuK_1205 or cbc:CbuK_0639

5. 6-Thioguanosine Monophosphate:Diphosphate Phospho-D-Ribosyltransferase, EC 2.4.2.8
   Thioguanine + PRPP <=> 6-Thioguanosine monophosphate + PPi + H+  (cytosol)
   Genes: cbc:CbuK_0938 or pko:PKOR_02320

6. ATP:5-fluorodeoxyuridine 5'-phosphotransferase, EC 2.7.1.21
   Floxuridine + ATP <=> 5-Fluorodeoxyuridine monophosphate + ADP + H+  (cytosol)
   Genes: cbc:CbuK_2112

7. 5-fluorouridine:phosphate alpha-D-ribosyltransferase, EC 2.4.2.3
   5-FU + Ribose 1-phosphate => 5-Fluorouridine + Phosphate  (cytosol)
   Genes: cbc:CbuK_1522

8. ATP:5-fluorouridine 5'-phosphotransferase, EC 2.7.1.48
   5-Fluorouridine + ATP <=> 5-Fluorouridine monophosphate + ADP + H+  (cytosol)
   Genes: cbu:CBU_0872